Cardiolipin Biosynthesis CL(14:0/i-15:0/21:0/i-21:0) (SMP0203408)

Organism: Homo sapiens
Category: Metabolic

Summary
Cardiolipin (CL) is an important component of the inner mitochondrial membrane where it constitutes about 20% of the total lipid composition. It is essential for the optimal function of numerous enzymes that are involved in mitochondrial energy metabolism (Wikipedia). Cardiolipin biosynthesis occurs mainly in the mitochondria, but there also exists an alternative synthesis route for CDP-diacylglycerol that takes place in the endoplasmic reticulum. This second route may supplement this pathway. All membrane-localized enzymes are coloured dark green in the image. First, dihydroxyacetone phosphate (or glycerone phosphate) from glycolysis is used by the cytosolic enzyme glycerol-3-phosphate dehydrogenase [NAD(+)] to synthesize sn-glycerol 3-phosphate. Second, the mitochondrial outer membrane enzyme glycerol-3-phosphate acyltransferase esterifies an acyl-group to the sn-1 position of sn-glycerol 3-phosphate to form 1-acyl-sn-glycerol 3-phosphate (lysophosphatidic acid or LPA). Third, the enzyme 1-acyl-sn-glycerol-3-phosphate acyltransferase converts LPA into phosphatidic acid (PA or 1,2-diacyl-sn-glycerol 3-phosphate) by esterifying an acyl-group to the sn-2 position of the glycerol backbone. PA is then transferred to the inner mitochondrial membrane to continue cardiolipin synthesis. Fourth, magnesium-dependent phosphatidate cytidylyltransferase catalyzes the conversion of PA into CDP-diacylglycerol. Fifth, CDP-diacylglycerol--glycerol-3-phosphate 3-phosphatidyltransferase synthesizes phosphatidylglycerophosphate (PGP). Sixth, phosphatidylglycerophosphatase and protein-tyrosine phosphatase dephosphorylates PGP to form phosphatidylglycerol (PG). Last, cardiolipin synthase catalyzes the synthesis of cardiolipin by transferring a phosphatidyl group from a second CDP-diacylglycerol to PG. It requires a divalent metal cation cofactor.

References
PMID 16678169, PMID 21173190, PMID 22409430, PMID 18238778, PMID 16460752, PMID 24549054, PMID 7772607, PMID 14702039, PMID 17974005